EL (cumbof/muODE): pyrimidine ribonucleosides salvage III
Organism: an organism or community that the file does not name
3 reactions and 2 genes.

- H2O + Uridine <=> Uracil + D-Ribose in the cytosol. Uridine ribohydrolase (EC 3.2.2.3), encoded by CP001726_1_289 or CP001726_1_3066.
- H2O + Uridine <=> Uracil + beta-D-Ribofuranose in the cytosol. Uridine ribohydrolase (EC 3.2.2.3), encoded by CP001726_1_289 or CP001726_1_3066.
- H2O + Cytidine <=> D-Ribose + Cytosine in the cytosol. Cytidine ribohydrolase (EC 3.2.2.3), encoded by CP001726_1_289 or CP001726_1_3066.

Genes: CP001726_1_289, CP001726_1_3066